One carbon pool by folate in Acidaminococcus intestini (strain RyC-MR95)
Subsystem of Path2Models BMID000000142045, a genome-scale metabolic model of Acidaminococcus intestini (strain RyC-MR95). It holds 17 reactions and 13 genes.
The model assigns no subsystems; reactions are grouped by the KEGG pathway of their KEGG reaction, so a group may be only a fragment of its pathway. Arrows are two-way because the pipeline did not curate directions.

1. 5,10-methylenetetrahydrofolate,NADPH:dUMP C-methyltransferase (MNXR16754_i), EC 2.1.1.148
   H(+) + (6R)-5,10-methylenetetrahydrofolate + dUMP + NADPH <=> dTMP + NADP(+) + (6S)-5,6,7,8-tetrahydrofolate  (intracellular)
   Genes: Acin_0961

2. 5-methyltetrahydrofolate:NADP+ oxidoreductase (MNXR3645_i), EC 1.5.1.20, 1.7.99.5
   H(+) + (6R)-5,10-methylenetetrahydrofolate + NADPH <=> 5-methyltetrahydrofolate(2-) + NADP(+)  (intracellular)
   Genes: Acin_2234

3. 5-Methyltetrahydrofolate:L-homocysteine S-methyltransferase (MNXR3495_i), EC 2.1.1.13, 2.1.1.14
   L-methionine zwitterion + (6S)-5,6,7,8-tetrahydrofolate <=> homocysteine zwitterion + 5-methyltetrahydrofolate(2-)  (intracellular)
   Genes: Acin_2232 or Acin_1415 or Acin_2442

4. 5-methyltetrahydrofolate:NAD+ oxidoreductase (MNXR3644_i), EC 1.5.1.20
   H(+) + NADH(2-) + (6R)-5,10-methylenetetrahydrofolate <=> 5-methyltetrahydrofolate(2-) + NAD(+)  (intracellular)
   Genes: Acin_2234

5. 5-methyltetrahydrofolate:ferredoxin oxidoreductase (MNXR8683_i), EC 1.5.7.1
   2 H(+) + 2 reduced ferredoxin + (6R)-5,10-methylenetetrahydrofolate <=> 2 oxidized ferredoxin + 5-methyltetrahydrofolate(2-)  (intracellular)
   Genes: Acin_2234

6. 5,10-methylenetetrahydrofolate:NAD+ oxidoreductase (MNXR3643_i), EC 1.5.1.15, 1.5.1.5
   (6R)-5,10-methylenetetrahydrofolate + NAD(+) <=> NADH(2-) + (6R)-5,10-methenyltetrahydrofolate  (intracellular)
   Genes: Acin_0215

7. R04326 (MNXR15637_i), EC 2.1.2.2
   H2O + N(1)-(5-phospho-D-ribosyl)glycinamide(1-) + (6R)-5,10-methenyltetrahydrofolate <=> 2 H(+) + N(2)-formyl-N(1)-(5-phospho-D-ribosyl)glycinamide(2-) + (6S)-5,6,7,8-tetrahydrofolate  (intracellular)
   Genes: Acin_1072

8. 10-Formyltetrahydrofolate:5'-phosphoribosylglycinamide formyltransferase (MNXR2551_i), EC 2.1.2.2
   H(+) + N(2)-formyl-N(1)-(5-phospho-D-ribosyl)glycinamide(2-) + (6S)-5,6,7,8-tetrahydrofolate <=> 10-formyltetrahydrofolate(2-) + N(1)-(5-phospho-D-ribosyl)glycinamide(1-)  (intracellular)
   Genes: Acin_1072 or Acin_0280 or Acin_0928 or Acin_1073

9. 10-Formyltetrahydrofolate:5'-phosphoribosyl-5-amino-4-imidazolecarboxamide formyltransferase (MNXR588_i), EC 2.1.2.3
   10-formyltetrahydrofolate(2-) + 5-amino-1-(5-phospho-D-ribosyl)imidazole-4-carboxamide(2-) <=> 5-formamido-1-(5-phospho-D-ribosyl)imidazole-4-carboxamide(2-) + (6S)-5,6,7,8-tetrahydrofolate  (intracellular)
   Genes: Acin_0928 or Acin_1073 or Acin_0280 or Acin_1072

10. 5-Formiminotetrahydrofolate:L-glutamate N-formiminotransferase (MNXR32839_i), EC 2.1.2.5, 4.3.1.4
   L-glutamate + 5-formimidoyltetrahydrofolate(2-) <=> N-formimidoyl-L-glutamate(1-) + (6S)-5,6,7,8-tetrahydrofolate  (intracellular)
   Genes: Acin_0279

11. 5-Formyltetrahydrofolate:L-glutamate N-formiminotransferase (MNXR59457_i), EC 2.1.2.5
   H(+) + N-formyl-L-glutamate(2-) + (6S)-5,6,7,8-tetrahydrofolate <=> L-glutamate + 5-Formyltetrahydrofolate  (intracellular)
   Genes: Acin_0279

12. 5-Formyltetrahydrofolate cyclo-ligase (ADP-forming) (MNXR55443_i), EC 6.3.3.2
   H(+) + ATP + 5-Formyltetrahydrofolate <=> H(+) + (6R)-5,10-methenyltetrahydrofolate + ADP + phosphate  (intracellular)
   Genes: Acin_0768

13. 5,10-Methenyltetrahydrofolate 5-hydrolase (decyclizing) (MNXR3641_i), EC 3.5.4.9, 6.3.4.3
   H2O + (6R)-5,10-methenyltetrahydrofolate <=> H(+) + 10-formyltetrahydrofolate(2-)  (intracellular)
   Genes: Acin_0215

14. 10-Formyltetrahydrofolate:L-methionyl-tRNA N-formyltransferase (MNXR55425_i), EC 2.1.2.9
   (6S)-5,6,7,8-tetrahydrofolate + N-formylmethionyl-tRNA(fMet) <=> 10-formyltetrahydrofolate(2-) + Met-tRNA(Met)  (intracellular)
   Genes: Acin_0349

15. Formate:tetrahydrofolate ligase (ADP-forming) (MNXR2319_i), EC 3.5.4.9, 6.3.4.3
   ATP + formate + (6S)-5,6,7,8-tetrahydrofolate <=> 10-formyltetrahydrofolate(2-) + ADP + phosphate  (intracellular)
   Genes: Acin_0280 or Acin_0928 or Acin_1072 or Acin_1073

16. 5,10-methylenetetrahydrofolate:NADP+ oxidoreductase (MNXR3642_i), EC 1.5.1.5
   (6R)-5,10-methylenetetrahydrofolate + NADP(+) <=> (6R)-5,10-methenyltetrahydrofolate + NADPH  (intracellular)
   Genes: Acin_0215

17. 5-Formiminotetrahydrofolate:glycine N-formiminotransferase (MNXR6198_i), EC 2.1.2.4
   glycine + 5-formimidoyltetrahydrofolate(2-) <=> N-formimidoylglycine zwitterion + (6S)-5,6,7,8-tetrahydrofolate  (intracellular)
   Genes: Acin_0279

Genes: Acin_1072, Acin_0280, Acin_0928, Acin_1073, Acin_0961, Acin_2232, Acin_1415, Acin_2442, Acin_0279, Acin_2234, Acin_0215, Acin_0768, Acin_0349